Pathway: Biosynthesis of cofactors - Pelagibacterium halotolerans (part 2 of 2)
KEGG pathway phl01240
Organism: Pelagibacterium halotolerans (Prokaryotes > Bacteria > Alphaproteobacteria > Pelagibacterium)
The steps and any description are KEGG's general ones. This genome's genes are matched to them by orthology.

[Riboflavin biosynthesis, plants and bacteria, GTP => riboflavin/FMN/FAD (module M00125, partly present)]
3. 5-Amino-6-(5'-phosphoribosylamino)uracil => 5-Amino-6-(5'-phospho-D-ribitylamino)uracil. 5-Amino-6-(5'-phospho-D-ribitylamino)uracil + NADP+ <=> 5-Amino-6-(5'-phosphoribosylamino)uracil + NADPH + H+ (R03458, EC 1.1.1.193). Catalysed by diaminohydroxyphosphoribosylaminopyrimidine deaminase / 5-amino-6-(5-phosphoribosylamino)uracil reductase: KKY_1125.
4. 5-Amino-6-(5'-phospho-D-ribitylamino)uracil => 5-Amino-6-(1-D-ribitylamino)uracil. Reaction R07280. No gene is listed for this step.
5. New starting compound: D-Ribulose 5-phosphate => L-3,4-Dihydroxybutan-2-one 4-phosphate. D-Ribulose 5-phosphate <=> L-3,4-Dihydroxybutan-2-one 4-phosphate + Formate (R07281, EC 4.1.99.12). Catalysed by 3,4-dihydroxy 2-butanone 4-phosphate synthase / GTP cyclohydrolase II: KKY_587.
6. 5-Amino-6-(1-D-ribitylamino)uracil + L-3,4-Dihydroxybutan-2-one 4-phosphate => 6,7-Dimethyl-8-(D-ribityl)lumazine. 5-Amino-6-(1-D-ribitylamino)uracil + L-3,4-Dihydroxybutan-2-one 4-phosphate <=> 6,7-Dimethyl-8-(D-ribityl)lumazine + 2 H2O + Orthophosphate (R04457, EC 2.5.1.78). Catalysed by 6,7-dimethyl-8-ribityllumazine synthase: KKY_1127.
7. 6,7-Dimethyl-8-(D-ribityl)lumazine => Riboflavin. 2 6,7-Dimethyl-8-(D-ribityl)lumazine <=> Riboflavin + 5-Amino-6-(1-D-ribitylamino)uracil (R00066, EC 2.5.1.9). Catalysed by riboflavin synthase: KKY_1126.
8. Riboflavin => FMN. ATP + Riboflavin <=> ADP + FMN (R00549, EC 2.7.1.26). Catalysed by riboflavin kinase / FMN adenylyltransferase: KKY_469.
9. FMN => FAD. ATP + FMN <=> Diphosphate + FAD (R00161, EC 2.7.7.2). Catalysed by riboflavin kinase / FMN adenylyltransferase: KKY_469.

[Pimeloyl-ACP biosynthesis, BioC-BioH pathway, malonyl-ACP => pimeloyl-ACP (module M00572, partly present)]
1. Malonyl-[acyl-carrier protein] => Malonyl-[acp] methyl ester. Reaction R09543. No gene is listed for this step.
2. Malonyl-[acp] methyl ester => 3-Ketoglutaryl-[acp] methyl ester. Malonyl-[acp] methyl ester + Malonyl-[acyl-carrier protein] <=> 3-Ketoglutaryl-[acp] methyl ester + CO2 + Acyl-carrier protein (R10115, EC 2.3.1.179, 2.3.1.41). Catalysed by 3-oxoacyl-[acyl-carrier-protein] synthase I: KKY_3430; 3-oxoacyl-[acyl-carrier-protein] synthase II: KKY_1016, KKY_1839.
3. 3-Ketoglutaryl-[acp] methyl ester => 3-Hydroxyglutaryl-[acp] methyl ester. 3-Ketoglutaryl-[acp] methyl ester + NADPH + H+ <=> 3-Hydroxyglutaryl-[acp] methyl ester + NADP+ (R10116, EC 1.1.1.100). Catalysed by 3-oxoacyl-[acyl-carrier protein] reductase: KKY_1014, KKY_2569, KKY_3839, KKY_3848, KKY_p1.
4. 3-Hydroxyglutaryl-[acp] methyl ester => Enoylglutaryl-[acp] methyl ester. 3-Hydroxyglutaryl-[acp] methyl ester <=> Enoylglutaryl-[acp] methyl ester + H2O (R10117, EC 4.2.1.59). Catalysed by 3-hydroxyacyl-[acyl-carrier-protein] dehydratase: KKY_1345.
5. Enoylglutaryl-[acp] methyl ester => Glutaryl-[acp] methyl ester. Enoylglutaryl-[acp] methyl ester + NADPH + H+ <=> Glutaryl-[acp] methyl ester + NADP+ (R10118, EC 1.3.1.10). Catalysed by enoyl-[acyl-carrier protein] reductase I: KKY_583.
6. Glutaryl-[acp] methyl ester => 3-Ketopimeloyl-[acp] methyl ester. Glutaryl-[acp] methyl ester + Malonyl-[acyl-carrier protein] <=> 3-Ketopimeloyl-[acp] methyl ester + CO2 + Acyl-carrier protein (R10119, EC 2.3.1.179, 2.3.1.41). Catalysed by 3-oxoacyl-[acyl-carrier-protein] synthase I: KKY_3430; 3-oxoacyl-[acyl-carrier-protein] synthase II: KKY_1016, KKY_1839.
7. 3-Ketopimeloyl-[acp] methyl ester => 3-Hydroxypimeloyl-[acp] methyl ester. 3-Ketopimeloyl-[acp] methyl ester + NADPH + H+ <=> 3-Hydroxypimeloyl-[acp] methyl ester + NADP+ (R10120, EC 1.1.1.100). Catalysed by 3-oxoacyl-[acyl-carrier protein] reductase: KKY_1014, KKY_2569, KKY_3839, KKY_3848, KKY_p1.
8. 3-Hydroxypimeloyl-[acp] methyl ester => Enoylpimeloyl-[acp] methyl ester. 3-Hydroxypimeloyl-[acp] methyl ester <=> Enoylpimeloyl-[acp] methyl ester + H2O (R10121, EC 4.2.1.59). Catalysed by 3-hydroxyacyl-[acyl-carrier-protein] dehydratase: KKY_1345.
9. Enoylpimeloyl-[acp] methyl ester => Pimeloyl-[acyl-carrier protein] methyl ester. Enoylpimeloyl-[acp] methyl ester + NADPH + H+ <=> Pimeloyl-[acyl-carrier protein] methyl ester + NADP+ (R10122, EC 1.3.1.10). Catalysed by enoyl-[acyl-carrier protein] reductase I: KKY_583.
10. Pimeloyl-[acyl-carrier protein] methyl ester => Pimeloyl-[acyl-carrier protein]. Reaction R09725. No gene is listed for this step.

[Heme biosynthesis, plants and bacteria, glutamate => heme (module M00121, partly present)]
1. L-Glutamate => L-Glutamyl-tRNA(Glu). tRNA(Glu) + L-Glutamate + ATP <=> L-Glutamyl-tRNA(Glu) + Diphosphate + AMP (R05578, EC 6.1.1.17). Catalysed by glutamyl-tRNA synthetase: KKY_1350, KKY_883.
2. L-Glutamyl-tRNA(Glu) => (S)-4-Amino-5-oxopentanoate. Reaction R04109. No gene is listed for this step.
3. (S)-4-Amino-5-oxopentanoate => 5-Aminolevulinate. Reaction R02272. No gene is listed for this step.
4. 5-Aminolevulinate => Porphobilinogen. 2 5-Aminolevulinate <=> Porphobilinogen + 2 H2O (R00036, EC 4.2.1.24). Catalysed by porphobilinogen synthase: KKY_1117.
5. Porphobilinogen => Hydroxymethylbilane. 4 Porphobilinogen + H2O <=> Hydroxymethylbilane + 4 Ammonia (R00084, EC 2.5.1.61). Catalysed by hydroxymethylbilane synthase: KKY_3233.
6. Hydroxymethylbilane => Uroporphyrinogen III. Hydroxymethylbilane <=> Uroporphyrinogen III + H2O (R03165, EC 4.2.1.75). Catalysed by uroporphyrinogen-III synthase: KKY_3234.
7. Uroporphyrinogen III => Coproporphyrinogen III. Uroporphyrinogen III <=> Coproporphyrinogen III + 4 CO2 (R03197, EC 4.1.1.37). Catalysed by uroporphyrinogen decarboxylase: KKY_3331.
8. Coproporphyrinogen III => Protoporphyrinogen IX. Coproporphyrinogen III + Oxygen <=> Protoporphyrinogen IX + 2 CO2 + 2 H2O (R03220, EC 1.3.3.3). Catalysed by coproporphyrinogen III oxidase: KKY_2199.
9. Protoporphyrinogen IX => Protoporphyrin. Reaction R03222 or R09489 or R12605. No gene is listed for this step.
10. Protoporphyrin => Heme. Protoporphyrin + Fe2+ <=> Heme + 2 H+ (R00310, EC 4.98.1.1). Catalysed by protoporphyrin/coproporphyrin ferrochelatase: KKY_2721.

[De novo pyrimidine biosynthesis, glutamine (+ PRPP) => UMP (module M00051, partly present)]
1. L-Glutamine => Carbamoyl phosphate. 2 ATP + L-Glutamine + HCO3- + H2O <=> 2 ADP + Orthophosphate + L-Glutamate + Carbamoyl phosphate (R00575, EC 6.3.5.5). Catalysed by carbamoyl-phosphate synthase large subunit: KKY_2117; carbamoyl-phosphate synthase small subunit: KKY_2106.
2. Carbamoyl phosphate => N-Carbamoyl-L-aspartate. Carbamoyl phosphate + L-Aspartate <=> Orthophosphate + N-Carbamoyl-L-aspartate (R01397, EC 2.1.3.2). Catalysed by aspartate carbamoyltransferase catalytic subunit: KKY_1602.
3. N-Carbamoyl-L-aspartate => (S)-Dihydroorotate. (S)-Dihydroorotate + H2O <=> N-Carbamoyl-L-aspartate (R01993, EC 3.5.2.3). Catalysed by dihydroorotase: KKY_1603, KKY_3748, KKY_561.
4. (S)-Dihydroorotate => Orotate. (S)-Dihydroorotate + Quinone <=> Orotate + Hydroquinone (R01868, EC 1.3.5.2). Catalysed by dihydroorotate dehydrogenase: KKY_371.
5. Orotate + 5-Phospho-alpha-D-ribose 1-diphosphate => Orotidine 5'-phosphate. Orotidine 5'-phosphate + Diphosphate <=> Orotate + 5-Phospho-alpha-D-ribose 1-diphosphate (R01870, EC 2.4.2.10). Catalysed by orotate phosphoribosyltransferase: KKY_1102.
6. Orotidine 5'-phosphate => UMP. Orotidine 5'-phosphate <=> UMP + CO2 (R00965, EC 4.1.1.23). Catalysed by orotidine-5'-phosphate decarboxylase: KKY_3361.

[Pyridoxal phosphate biosynthesis, erythrose-4P => pyridoxal-P (module M00124, partly present)]
1. D-Erythrose 4-phosphate <=> 4-Phospho-D-erythronate. Reaction R01825. No gene is listed for this step.
2. 4-Phospho-D-erythronate <=> 2-Oxo-3-hydroxy-4-phosphobutanoate. Reaction R04210. No gene is listed for this step.
3. 2-Oxo-3-hydroxy-4-phosphobutanoate <=> O-Phospho-4-hydroxy-L-threonine. O-Phospho-4-hydroxy-L-threonine + 2-Oxoglutarate <=> 2-Oxo-3-hydroxy-4-phosphobutanoate + L-Glutamate (R05085, EC 2.6.1.52). Catalysed by phosphoserine aminotransferase: KKY_2434.
4. O-Phospho-4-hydroxy-L-threonine => 2-Amino-3-oxo-4-phosphonooxybutyrate. O-Phospho-4-hydroxy-L-threonine + NAD+ <=> 2-Amino-3-oxo-4-phosphonooxybutyrate + NADH + H+ (R05681, EC 1.1.1.262). Catalysed by 4-hydroxythreonine-4-phosphate dehydrogenase: KKY_1023.
5. 2-Amino-3-oxo-4-phosphonooxybutyrate => 3-Amino-2-oxopropyl phosphate. 2-Amino-3-oxo-4-phosphonooxybutyrate <=> 3-Amino-2-oxopropyl phosphate + CO2 (R07406, EC 1.1.1.262). Catalysed by 4-hydroxythreonine-4-phosphate dehydrogenase: KKY_1023.
6. 3-Amino-2-oxopropyl phosphate => Pyridoxine phosphate. 3-Amino-2-oxopropyl phosphate + 1-Deoxy-D-xylulose 5-phosphate <=> Pyridoxine phosphate + Orthophosphate + 2 H2O (R05838, EC 2.6.99.2). Catalysed by pyridoxine 5-phosphate synthase: KKY_1934.
7. Pyridoxine phosphate => Pyridoxal phosphate. Pyridoxine phosphate + Oxygen <=> Hydrogen peroxide + Pyridoxal phosphate (R00278, EC 1.4.3.5). Catalysed by pyridoxamine 5'-phosphate oxidase: KKY_598.

[C1-unit interconversion, prokaryotes (module M00140, partly present)]
1. Tetrahydrofolate => 5,10-Methylenetetrahydrofolate. 5,10-Methylenetetrahydrofolate + Glycine + H2O <=> Tetrahydrofolate + L-Serine (R00945, EC 2.1.2.1). Catalysed by glycine hydroxymethyltransferase: KKY_1123.
2. 5,10-Methylenetetrahydrofolate <=> 5,10-Methenyltetrahydrofolate. 5,10-Methylenetetrahydrofolate + NADP+ <=> 5,10-Methenyltetrahydrofolate + NADPH (R01220, EC 1.5.1.5). Catalysed by methylenetetrahydrofolate dehydrogenase (NADP+) / methenyltetrahydrofolate cyclohydrolase: KKY_2295.
3. 5,10-Methenyltetrahydrofolate <=> 10-Formyltetrahydrofolate. 5,10-Methenyltetrahydrofolate + H2O <=> 10-Formyltetrahydrofolate + H+ (R01655, EC 3.5.4.9). Catalysed by methylenetetrahydrofolate dehydrogenase (NADP+) / methenyltetrahydrofolate cyclohydrolase: KKY_2295.
4. 10-Formyltetrahydrofolate => Tetrahydrofolate. Reaction R00943. No gene is listed for this step.

[Pantothenate biosynthesis, valine/L-aspartate => pantothenate (module M00119, partly present)]
1. L-Valine <=> 3-Methyl-2-oxobutanoic acid. L-Valine + 2-Oxoglutarate <=> 3-Methyl-2-oxobutanoic acid + L-Glutamate (R01214, EC 2.6.1.42). Catalysed by branched-chain amino acid aminotransferase: KKY_2165.
2. 3-Methyl-2-oxobutanoic acid => 2-Dehydropantoate. 5,10-Methylenetetrahydrofolate + 3-Methyl-2-oxobutanoic acid + H2O <=> Tetrahydrofolate + 2-Dehydropantoate (R01226, EC 2.1.2.11). Catalysed by 3-methyl-2-oxobutanoate hydroxymethyltransferase: KKY_1709.
3. 2-Dehydropantoate => (R)-Pantoate. Reaction R02472. No gene is listed for this step.
4. New starting compound: L-Aspartate => beta-Alanine. Reaction R00489. No gene is listed for this step.
5. (R)-Pantoate + beta-Alanine => Pantothenate. ATP + (R)-Pantoate + beta-Alanine <=> AMP + Diphosphate + Pantothenate (R02473, EC 6.3.2.1). Catalysed by pantoate--beta-alanine ligase: KKY_1708.

[Further reactions]
  4-Amino-5-hydroxymethyl-2-methylpyrimidine diphosphate + 2-(2-Carboxy-4-methylthiazol-5-yl)ethyl phosphate => Thiamin monophosphate. 4-Amino-5-hydroxymethyl-2-methylpyrimidine diphosphate + 2-(2-Carboxy-4-methylthiazol-5-yl)ethyl phosphate <=> Thiamin monophosphate + Diphosphate + CO2 (R10712, EC 2.5.1.3). Catalysed by thiamine-phosphate pyrophosphorylase: KKY_2476.
  Demethylmenaquinol => Menaquinol. Demethylmenaquinol + S-Adenosyl-L-methionine <=> Menaquinol + S-Adenosyl-L-homocysteine (R09736, EC 2.1.1.163). Catalysed by demethylmenaquinone methyltransferase / 2-methoxy-6-polyprenyl-1,4-benzoquinol methylase: KKY_3423.
  4-Hydroxybenzoate + all-trans-Polyprenyl diphosphate => 4-Hydroxy-3-polyprenylbenzoate. all-trans-Polyprenyl diphosphate + 4-Hydroxybenzoate <=> 4-Hydroxy-3-polyprenylbenzoate + Diphosphate (R05000, EC 2.5.1.39). Catalysed by 4-hydroxybenzoate polyprenyltransferase: KKY_485.
  2-Polyprenyl-6-hydroxyphenol => 2-Polyprenyl-6-methoxyphenol. 2-Polyprenyl-6-hydroxyphenol + S-Adenosyl-L-methionine <=> 2-Polyprenyl-6-methoxyphenol + S-Adenosyl-L-homocysteine (R08769, EC 2.1.1.222). Catalysed by 2-polyprenyl-6-hydroxyphenyl methylase / 3-demethylubiquinone-9 3-methyltransferase: KKY_2899.
  2-Methoxy-6-all-trans-polyprenyl-1,4-benzoquinol => 5-Methoxy-2-methyl-3-(all-trans-polyprenyl)benzene-1,4-diol. S-Adenosyl-L-methionine + 2-Methoxy-6-all-trans-polyprenyl-1,4-benzoquinol <=> S-Adenosyl-L-homocysteine + 5-Methoxy-2-methyl-3-(all-trans-polyprenyl)benzene-1,4-diol (R09737, EC 2.1.1.201). Catalysed by demethylmenaquinone methyltransferase / 2-methoxy-6-polyprenyl-1,4-benzoquinol methylase: KKY_3423.
  3-Demethylubiquinol => Ubiquinol. S-Adenosyl-L-methionine + 3-Demethylubiquinol <=> S-Adenosyl-L-homocysteine + Ubiquinol (R12657, EC 2.1.1.64). Catalysed by 2-polyprenyl-6-hydroxyphenyl methylase / 3-demethylubiquinone-9 3-methyltransferase: KKY_2899.
  Coproporphyrin III => Fe-coproporphyrin III. Fe-coproporphyrin III + 2 H+ <=> Coproporphyrin III + Fe2+ (R11329, EC 4.99.1.9). Catalysed by protoporphyrin/coproporphyrin ferrochelatase: KKY_2721.
  Glycine => 5-Aminolevulinate. Succinyl-CoA + Glycine <=> 5-Aminolevulinate + CoA + CO2 (R00830, EC 2.3.1.37). Catalysed by 5-aminolevulinate synthase: KKY_389.
  Sirohydrochlorin => Siroheme. Siroheme + 2 H+ <=> Fe2+ + Sirohydrochlorin (R02864, EC 4.99.1.4). Catalysed by uroporphyrin-III C-methyltransferase / precorrin-2 dehydrogenase / sirohydrochlorin ferrochelatase: KKY_1897, KKY_2326.
  D-Glucose 1-phosphate => UDP-glucose. UTP + D-Glucose 1-phosphate <=> Diphosphate + UDP-glucose (R00289, EC 2.7.7.9). Catalysed by UTP--glucose-1-phosphate uridylyltransferase: KKY_2717.
  UDP-glucose => UDP-glucuronate. UDP-glucose + H2O + 2 NAD+ <=> UDP-glucuronate + 2 NADH + 2 H+ (R00286, EC 1.1.1.22). Catalysed by UDPglucose 6-dehydrogenase: KKY_3139.
  Thiamin monophosphate => Thiamine. Thiamin monophosphate + H2O <=> Thiamine + Orthophosphate (R02135, EC 3.1.3.1). Catalysed by alkaline phosphatase: KKY_693.
  Thiamine => Thiamin diphosphate. ATP + Thiamine <=> AMP + Thiamin diphosphate (R00619, EC 2.7.6.2). Catalysed by thiamine pyrophosphokinase: KKY_2425.
  Coenzyme F420-0 => Coenzyme F420-1. Coenzyme F420-0 + GTP + L-Glutamate <=> Coenzyme F420-1 + GDP + Orthophosphate (R09399, EC 6.3.2.31). Catalysed by coenzyme F420-0:L-glutamate ligase / coenzyme F420-1:gamma-L-glutamate ligase: KKY_222.
  Coenzyme F420-1 => Coenzyme F420. Coenzyme F420-1 + GTP + L-Glutamate <=> Coenzyme F420 + GDP + Orthophosphate (R09400, EC 6.3.2.34). Catalysed by coenzyme F420-0:L-glutamate ligase / coenzyme F420-1:gamma-L-glutamate ligase: KKY_222.
  3-Aminopropanal => beta-Alanine. 3-Aminopropanal + NAD+ + H2O <=> beta-Alanine + NADH + H+ (R00904, EC 1.2.1.3). Catalysed by aldehyde dehydrogenase (NAD+): KKY_26.
  Phylloquinone => Phylloquinol. Phylloquinone + NADH + H+ <=> Phylloquinol + NAD+ (R03816, EC 1.6.5.2). Catalysed by NAD(P)H dehydrogenase (quinone): KKY_86; NAD(P)H dehydrogenase (quinone): KKY_2192, KKY_2615.
  Heme => Heme O. Heme + H2O + trans,trans-Farnesyl diphosphate <=> Heme O + Diphosphate (R07411, EC 2.5.1.141). Catalysed by heme o synthase: KKY_496.
  Heme O => Heme A. Heme O + H2O + 2 Acceptor <=> Heme A + 2 Reduced acceptor (R07412, EC 1.17.99.9). Catalysed by heme a synthase: KKY_1153.
  GTP => 7,8-Dihydroneopterin 3'-triphosphate. GTP + H2O <=> 7,8-Dihydroneopterin 3'-triphosphate + Formate (R00424, EC 3.5.4.16). Catalysed by GTP cyclohydrolase IA: KKY_1760.
  4-Methyl-5-(2-phosphooxyethyl)thiazole + 4-Amino-5-hydroxymethyl-2-methylpyrimidine diphosphate => Thiamin monophosphate. 4-Amino-5-hydroxymethyl-2-methylpyrimidine diphosphate + 4-Methyl-5-(2-phosphooxyethyl)thiazole <=> Diphosphate + Thiamin monophosphate (R03223, EC 2.5.1.3). Catalysed by thiamine-phosphate pyrophosphorylase: KKY_2476.
  Menaquinone => Menaquinol. Menaquinone + H+ + NADH <=> Menaquinol + NAD+ (R02964, EC 1.6.5.2). Catalysed by NAD(P)H dehydrogenase (quinone): KKY_86; NAD(P)H dehydrogenase (quinone): KKY_2192, KKY_2615.
  NAD+ => NADP+. ATP + NAD+ <=> ADP + NADP+ (R00104, EC 2.7.1.23). Catalysed by NAD+ kinase: KKY_1751.
  Dihydrofolate <=> Folate. Dihydrofolate + NAD+ <=> Folate + NADH + H+ (R02235, EC 1.5.1.3). Catalysed by dihydrofolate reductase: KKY_1952.
  Folate => Tetrahydrofolate. Tetrahydrofolate + 2 NAD+ <=> Folate + 2 NADH + 2 H+ (R00937, EC 1.5.1.3). Catalysed by dihydrofolate reductase: KKY_1952.
  Tetrahydrofolate <=> THF-L-glutamate. ATP + Tetrahydrofolate + L-Glutamate <=> ADP + Orthophosphate + THF-L-glutamate (R00942, EC 6.3.2.17). Catalysed by dihydrofolate synthase / folylpolyglutamate synthase: KKY_3498.
  Folate => Tetrahydrofolate. Tetrahydrofolate + 2 NADP+ <=> Folate + 2 NADPH + 2 H+ (R00940, EC 1.5.1.3). Catalysed by dihydrofolate reductase: KKY_1952.
  Dihydrofolate <=> Folate. Dihydrofolate + NADP+ <=> Folate + NADPH + H+ (R02236, EC 1.5.1.3). Catalysed by dihydrofolate reductase: KKY_1952.
  UDP-glucuronate <=> UDP-D-galacturonate (R01385, EC 5.1.3.6). Catalysed by UDP-glucuronate 4-epimerase: KKY_3138.
  Enzyme N6-(dihydrolipoyl)lysine <=> Enzyme N6-(lipoyl)lysine. Enzyme N6-(dihydrolipoyl)lysine + NAD+ <=> Enzyme N6-(lipoyl)lysine + NADH + H+ (R07618, EC 1.8.1.4). Catalysed by dihydrolipoyl dehydrogenase: KKY_1387, KKY_3186.
  L-Methionine => S-Adenosyl-L-methionine. Orthophosphate + Diphosphate + S-Adenosyl-L-methionine <=> ATP + L-Methionine + H2O (R00177, EC 2.5.1.6). Catalysed by S-adenosylmethionine synthetase: KKY_3555.
  Nicotinamide => Nicotinate. Nicotinamide + H2O <=> Nicotinate + Ammonia (R01268, EC 3.5.1.19). Catalysed by nicotinamidase/pyrazinamidase: KKY_1941.
  Nicotinate => Nicotinate D-ribonucleotide. Nicotinate D-ribonucleotide + Diphosphate + ADP + Orthophosphate <=> Nicotinate + 5-Phospho-alpha-D-ribose 1-diphosphate + ATP + H2O + H+ (R01724, EC 6.3.4.21). Catalysed by nicotinate phosphoribosyltransferase: KKY_1940.
  Cob(I)alamin => Cobamide coenzyme. ATP + Cob(I)alamin <=> Triphosphate + Cobamide coenzyme (R01492, EC 2.5.1.17). Catalysed by cob(I)alamin adenosyltransferase: KKY_2991; cob(I)alamin adenosyltransferase: KKY_3937.
  L-Cysteine => [Enzyme]-S-sulfanylcysteine. [Enzyme]-cysteine + L-Cysteine <=> [Enzyme]-S-sulfanylcysteine + L-Alanine (R07460, EC 2.8.1.7). Catalysed by cysteine desulfurase: KKY_1536, KKY_2686.
  7,8-Dihydrobiopterin => Tetrahydrobiopterin. Tetrahydrobiopterin + NADP+ <=> 7,8-Dihydrobiopterin + NADPH + H+ (R11765, EC 1.5.1.3). Catalysed by dihydrofolate reductase: KKY_1952.
  THF-polyglutamate <=> THF-polyglutamate. ATP + THF-polyglutamate(n) + L-Glutamate <=> ADP + Orthophosphate + THF-polyglutamate(n+1) (R04241, EC 6.3.2.17). Catalysed by dihydrofolate synthase / folylpolyglutamate synthase: KKY_3498.

[Modules complete in this genome]
  Tetrahydrofolate biosynthesis, GTP => THF (M00126)
  Adenine ribonucleotide biosynthesis, IMP => ADP,ATP (M00049)
  Pyrimidine ribonucleotide biosynthesis, UMP => UDP/UTP,CDP/CTP (M00052)
  NAD biosynthesis, aspartate => quinolinate => NAD (M00115)
  Glutathione biosynthesis, glutamate => glutathione (M00118)
  Coenzyme A biosynthesis, pantothenate => CoA (M00120)
  Lipoic acid biosynthesis, plants and bacteria, octanoyl-ACP => dihydrolipoyl-E2/H (M00881)
  Molybdenum cofactor biosynthesis, GTP => molybdenum cofactor (M00880)
  Cobalamin biosynthesis, aerobic, uroporphyrinogen III => precorrin 2 => cobyrinate a,c-diamide (M00925)
